Cardiolipin Biosynthesis CL(18:0/22:5(7Z,10Z,13Z,16Z,19Z)/20:4(5Z,8Z,11Z,14Z)/18:2(9Z,12Z)) (SMP0651464)

Organism: Rattus norvegicus
Category: Metabolite Pathway / Metabolic

Description
Cardiolipin (CL) is an important component of the inner mitochondrial membrane where it constitutes about 20% of the total lipid composition. It is essential for the optimal function of numerous enzymes that are involved in mitochondrial energy metabolism (Wikipedia). Cardiolipin biosynthesis occurs mainly in the mitochondria, but there also exists an alternative synthesis route for CDP-diacylglycerol that takes place in the endoplasmic reticulum. This second route may supplement this pathway. All membrane-localized enzymes are coloured dark green in the image. First, dihydroxyacetone phosphate (or glycerone phosphate) from glycolysis is used by the cytosolic enzyme glycerol-3-phosphate dehydrogenase [NAD(+)] to synthesize sn-glycerol 3-phosphate. Second, the mitochondrial outer membrane enzyme glycerol-3-phosphate acyltransferase esterifies an acyl-group to the sn-1 position of sn-glycerol 3-phosphate to form 1-acyl-sn-glycerol 3-phosphate (lysophosphatidic acid or LPA). Third, the enzyme 1-acyl-sn-glycerol-3-phosphate acyltransferase converts LPA into phosphatidic acid (PA or 1,2-diacyl-sn-glycerol 3-phosphate) by esterifying an acyl-group to the sn-2 position of the glycerol backbone. PA is then transferred to the inner mitochondrial membrane to continue cardiolipin synthesis. Fourth, magnesium-dependent phosphatidate cytidylyltransferase catalyzes the conversion of PA into CDP-diacylglycerol. Fifth, CDP-diacylglycerol--glycerol-3-phosphate 3-phosphatidyltransferase synthesizes phosphatidylglycerophosphate (PGP). Sixth, phosphatidylglycerophosphatase and protein-tyrosine phosphatase dephosphorylates PGP to form phosphatidylglycerol (PG). Last, cardiolipin synthase catalyzes the synthesis of cardiolipin by transferring a phosphatidyl group from a second CDP-diacylglycerol to PG. It requires a divalent metal cation cofactor.

References
PMID 15057822, PMID 22673903, PMID 15489334, PMID 15632090